One subsystem of 2702.176 (emmamglass/Gardnerella_Pangenome), a genome-scale metabolic model of Gardnerella vaginalis: 8 reactions and 5 genes.
The model file names no subsystems; reactions are grouped by the subsystem or pathway that their identifiers have in BiGG, VMH, KEGG or MetaCyc, so a group may be only a fragment of its pathway.
Identifiers like gvg:HMPREF0421_21152 are KEGG genes, often of other species, which seem to stand in for this genome's matching genes.

1. Atp:(R)-5-Diphosphomevalonate Carboxy-Lyase (Adding Atp; Isopentenyl-Diphosphate-Forming), EC 4.1.1.33
   5-diphosphomevalonate + ATP => Isopentenyldiphosphate + ADP + Phosphate + CO2  (cytosol)
   Genes: gvg:HMPREF0421_21152

2. Di-Trans,Poly-Cis-Decaprenyl-Diphosphate:Isopentenyl-Diphosphate, EC 2.5.1.31
   trans,trans,cis-Geranylgeranyl diphosphate + 7 Isopentenyldiphosphate => 7 PPi + 7 H+ + Bactoprenyl diphosphate  (cytosol)
   Genes: gvg:HMPREF0421_20508

3. (2E,6E)-farnesyl diphosphate synthase, EC 2.5.1.10
   Geranyldiphosphate + Isopentenyldiphosphate => Farnesyldiphosphate + PPi + H+  (cytosol)
   Genes: gvg:HMPREF0421_20604

4. Trans,Trans-Farnesyl-Diphosphate:Isopentenyl-Diphosphate Farnesyltranstransferase, EC 2.5.1.29
   Isopentenyldiphosphate + Farnesyldiphosphate => Geranylgeranyl diphosphate + PPi + H+  (cytosol)
   Genes: gvg:HMPREF0421_20604

5. (2E,6E)-farnesyl diphosphate synthetase, EC 2.5.1.1
   Isopentenyldiphosphate + DMAPP => PPi + H+ + Geranyldiphosphate  (cytosol)
   Genes: gvg:HMPREF0421_20604

6. Isopentenylpyrophosphate Isomerase, EC 5.3.3.2
   Isopentenyldiphosphate <=> DMAPP  (cytosol)
   Genes: gvg:HMPREF0421_21151

7. (E)-4-hydroxy-3-methylbut-2-en-1-yl diphosphate reductase, EC 1.17.1.2
   1-Hydroxy-2-methyl-2-butenyl 4-diphosphate + NADH + H+ => H2O + NAD + DMAPP  (cytosol)
   Genes: tfr:BR63_04245

8. (E)-4-hydroxy-3-methylbut-2-en-1-yl diphosphate reductase, EC 1.17.1.2
   NADPH + H+ + 1-Hydroxy-2-methyl-2-butenyl 4-diphosphate => H2O + NADP + Isopentenyldiphosphate  (cytosol)
   Genes: tfr:BR63_04245

Genes: gvg:HMPREF0421_21152, gvg:HMPREF0421_20508, tfr:BR63_04245, gvg:HMPREF0421_20604, gvg:HMPREF0421_21151

Subsystem: Terpenoid backbone biosynthesis